Alternate Carbon Metabolism in Rhodococcus fascians D188
Subsystem of EMBL GEMs Rhodococcus fascians D188, a genome-scale metabolic model of Rhodococcus fascians D188. It holds 81 reactions and 90 genes.
The model file names no subsystems; reactions are grouped by the subsystem or pathway that their identifiers have in BiGG, VMH, KEGG or MetaCyc, so a group may be only a fragment of its pathway.

1. S-Propane-1,2-diol facilitated transport (12PPDt)
   (S)-Propane-1,2-diol [extracellular space] <=> (S)-Propane-1,2-diol [cytosol]
   Genes: J2S65_RS02920

2. Lacaldehyde reductase (S-propane-1,2-diol forming) (LCARS), EC 1.1.1.77
   H+ + L-Lactaldehyde + NADH <=> (S)-Propane-1,2-diol + NAD+  (cytosol)
   Genes: WP_032382783.1 or WP_032383754.1

3. 2-dehydro-D-gluconate reductase (NADH) (2DGLCNRx)
   H+ + NADH + 2-Dehydro-D-gluconate => D-Gluconate + NAD+  (cytosol)
   Genes: WP_032383346.1

4. 5-dehydro-D-gluconate reductase (5DGLCNR), EC 1.1.1.69
   5-Dehydro-D-gluconate + H+ + NADPH <=> D-Gluconate + NADP+  (cytosol)
   Genes: WP_032381341.1

5. Gluconokinase (GNK), EC 2.7.1.12
   ATP + D-Gluconate => 6-Phospho-D-gluconate + ADP + H+  (cytosol)
   Genes: WP_032364969.1

6. 2-dehydro-D-gluconate reductase (NADPH) (2DGLCNRy), EC 1.1.1.215
   H+ + NADPH + 2-Dehydro-D-gluconate => D-Gluconate + NADP+  (cytosol)
   Genes: WP_032383346.1

7. 2hh24dd hydratase (2HH24DDH1)
   H2O + 2-Hydroxyhepta-2-4-dienedioate => 2,4-Dihydroxyhept-2-enedioate  (cytosol)
   Genes: WP_032384071.1

8. 2,4-dihydroxyhept-2-ene-1,7-dioic acid aldolase (DHEDAA), EC 4.1.2.52
   2,4-Dihydroxyhept-2-enedioate => Pyruvate + Succinic semialdehyde  (cytosol)

9. Methylisocitrate lyase (MCITL2), EC 4.1.3.30
   Methylisocitrate <=> Pyruvate + Succinate  (cytosol)
   Genes: WP_032382249.1 or WP_032382468.1

10. N-acetylglucosamine-6-phosphate deacetylase (AGDC), EC 3.5.1.25
   N-Acetyl-D-glucosamine 6-phosphate + H2O => Acetate + D-Glucosamine 6-phosphate  (cytosol)
   Genes: WP_032383706.1

11. Glucosamine-6-phosphate deaminase (G6PDA), EC 3.5.99.6
   D-Glucosamine 6-phosphate + H2O => D-Fructose 6-phosphate + Ammonium  (cytosol)
   Genes: WP_032373986.1

12. Mannose-6-phosphate isomerase (MAN6PI), EC 5.3.1.8
   D-Mannose 6-phosphate <=> D-Fructose 6-phosphate  (cytosol)
   Genes: WP_032383514.1 or WP_080730103.1

13. Alcohol dehydrogenase (methanol) (ALCD1), EC 1.1.1.244
   Methanol + NAD+ <=> Formaldehyde + H+ + NADH  (cytosol)
   Genes: WP_032371079.1

14. Alcohol dehydrogenase (glycerol) (ALCD19), EC 1.1.1.72
   D-Glyceraldehyde + H+ + NADH <=> Glycerol + NAD+  (cytosol)
   Genes: mdo

15. Glycerol kinase (GLYK), EC 2.7.1.30
   ATP + Glycerol => ADP + Glycerol 3-phosphate + H+  (cytosol)
   Genes: WP_032384183.1

16. Alcohol dehydrogenase (butanol) (ALCD4), EC 1.1.1, 1.1.1.-
   NAD+ + Butanol <=> Butanal + H+ + NADH  (cytosol)
   Genes: mdo or WP_032371079.1

17. Aldehyde dehydrogenase (butanal, NAD) (ALDD4)
   Butanal + H2O + NAD+ => Butyrate (n-C4:0) + 2 H+ + NADH  (cytosol)
   Genes: WP_032384254.1

18. Aldehyde dehydrogenase (phenylacetaldehyde, NAD) (ALDD19xr), EC 1.2.1.5
   H2O + NAD+ + Phenylacetaldehyde <=> 2 H+ + NADH + Phenylacetic acid  (cytosol)
   Genes: WP_032374780.1 or WP_032384103.1

19. Phenylacetate-CoA ligase (PACCOAL), EC 6.2.1.30
   ATP + CoA + Phenylacetic acid => AMP + Phenylacetyl-CoA + Diphosphate  (cytosol)
   Genes: WP_032384177.1

20. Ring 1,2-phenylacetyl-CoA epoxidase (NADPH) (PACCOAE)
   H+ + NADPH + O2 + Phenylacetyl-CoA => H2O + NADP+ + Ring 1,2-epoxyphenylacetyl-CoA  (cytosol)
   Genes: WP_032373518.1 and WP_032384173.1 and WP_032384174.1 and WP_032384176.1 and paaD

21. Ring 1,2-epoxyphenylacetyl-CoA isomerase (oxepin-CoA forming) (REPHACCOAI)
   Ring 1,2-epoxyphenylacetyl-CoA <=> 2-oxepin-2(3H)-ylideneacetyl-CoA  (cytosol)
   Genes: WP_032367844.1

22. Oxepin-CoA hydrolase/ 3-oxo-5,6-dehydrosuberyl-CoA semialdehyde dehydrogenase (NADP+) (OXCOAHDH)
   2-oxepin-2(3H)-ylideneacetyl-CoA + 2 H2O + NADP+ => 3-oxo-5,6-dehydrosuberyl-CoA + 2 H+ + NADPH  (cytosol)
   Genes: WP_032384169.1

23. 3-oxo-5,6-dehydrosuberyl-CoA thiolase (OXDHCOAT), EC 2.3.1.223
   3-oxo-5,6-dehydrosuberyl-CoA + CoA => 2,3-dehydroadipyl-CoA + Acetyl-CoA  (cytosol)
   Genes: WP_032367844.1 and WP_032384170.1

24. 2,3-dehydroadipyl-CoA hydratase (DHACOAH), EC 4.2.1.17
   2,3-dehydroadipyl-CoA + H2O <=> (3S)-3-Hydroxyadipyl-CoA  (cytosol)
   Genes: WP_032382114.1 or WP_032384171.1 or WP_052054792.1 or WP_080730072.1

25. 3-hydroxyadipyl-CoA dehydrogenase (NAD+) (HADPCOADH3), EC 1.1.1.35
   (3S)-3-Hydroxyadipyl-CoA + NAD+ <=> H+ + NADH + 3-Oxoadipyl-CoA  (cytosol)

26. Aldehyde dehydrogenase (propanal, NADP) (ALDD3y)
   H2O + NADP+ + Propanal => 2 H+ + NADPH + Propionate (n-C3:0)  (cytosol)
   Genes: WP_032383545.1

27. L-arabinose isomerase (ARAI), EC 5.3.1.4
   L-Arabinose <=> L-Ribulose  (cytosol)
   Genes: WP_032383927.1

28. L-ribulokinase (L-ribulose) (RBK_L1), EC 2.7.1.16
   ATP + L-Ribulose => ADP + H+ + L-Ribulose 5-phosphate  (cytosol)
   Genes: WP_052055103.1

29. L-ribulose-phosphate 4-epimerase (RBP4E), EC 5.1.3.4
   L-Ribulose 5-phosphate <=> D-Xylulose 5-phosphate  (cytosol)
   Genes: WP_032368851.1

30. Arginine deiminase (ARGDr), EC 3.5.3.6
   L-Arginine + H2O => L-Citrulline + Ammonium  (cytosol)
   Genes: WP_027496061.1

31. 3,5-cyclic-nucleotide phosphodiesterase (CDGUNPD)
   H2O + Cyclic diguanosine monophosphate => H+ + 5-Phosphoguanylyl(3->5)guanosine  (cytosol)
   Genes: WP_032371592.1 or WP_032381411.1 or WP_052054950.1 or WP_072691980.1 or WP_080730146.1

32. Formyl-CoA Transferase (FORCT), EC 2.8.3.16
   Formyl-CoA + Oxalate <=> Formate + Oxalyl-CoA  (cytosol)
   Genes: WP_080730157.1

33. Fructose-1-phosphate kinase (FRUK), EC 2.7.1.56
   ATP + D-Fructose 1-phosphate => ADP + D-Fructose 1,6-bisphosphate + H+  (cytosol)
   Genes: WP_032383682.1 or WP_032384025.1

34. Galactokinase (GALKr), EC 2.7.1.6
   ATP + D-Galactose <=> ADP + Alpha-D-Galactose 1-phosphate + H+  (cytosol)
   Genes: WP_080730034.1

35. Aldose-1-epimerase (GALM2pp), EC 5.1.3.3
   Beta D-Galactose => D-Galactose  (periplasm)
   Genes: WP_080730099.1

36. Glucarate dehydratase (GLCRD), EC 4.2.1.40
   D-Glucarate => 5-Dehydro-4-deoxy-D-glucarate + H2O  (cytosol)
   Genes: WP_032383322.1 or WP_080730217.1

37. 5-dehydro-4-deoxyglucarate aldolase (GLCRAL), EC 4.1.2.20
   5-Dehydro-4-deoxy-D-glucarate => 2-Hydroxy-3-oxopropanoate + Pyruvate  (cytosol)
   Genes: WP_032383054.1

38. Hydroxypyruvate isomerase (HPYRI), EC 5.3.1.22
   Hydroxypyruvate <=> 2-Hydroxy-3-oxopropanoate  (cytosol)

39. Tartronate semialdehyde reductase (TRSARr), EC 1.1.1.60
   2-Hydroxy-3-oxopropanoate + H+ + NADH <=> (R)-Glycerate + NAD+  (cytosol)
   Genes: WP_032383798.1

40. Glucuronate isomerase (D-glucuronate) (GUI1), EC 5.3.1.12
   D-Glucuronate <=> D-Fructuronate  (cytosol)

41. Mannonate oxidoreductase (MANAO), EC 1.1.1.57
   D-Mannonate + NAD+ <=> D-Fructuronate + H+ + NADH  (cytosol)
   Genes: WP_032383311.1

42. Hexokinase (D-fructose:ATP) (HEX7), EC 2.7.1.4
   ATP + D-Fructose => ADP + D-Fructose 6-phosphate + H+  (cytosol)
   Genes: WP_032381669.1

43. Hydroxypyruvate reductase (NADH) (HPYRRx), EC 1.1.1.81
   H+ + Hydroxypyruvate + NADH => (R)-Glycerate + NAD+  (cytosol)
   Genes: WP_032381711.1 or WP_032383320.1 or WP_032383346.1

44. Hydroxypyruvate reductase (NADPH) (HPYRRy), EC 1.1.1.81
   H+ + Hydroxypyruvate + NADPH => (R)-Glycerate + NADP+  (cytosol)
   Genes: WP_032383346.1

45. L-idonate 5-dehydrogenase (IDOND), EC 1.1.1.366
   5-Dehydro-D-gluconate + H+ + NADH <=> L-Idonate + NAD+  (cytosol)
   Genes: WP_032382710.1

46. L-indonate 5-dehydrogenase (NADP) (IDOND2), EC 1.1.1.264
   5-Dehydro-D-gluconate + H+ + NADPH => L-Idonate + NADP+  (cytosol)
   Genes: WP_032382710.1

47. B-galactosidase (LACZpp), EC 3.2.1.23
   H2O + Lactose => D-Galactose + D-Glucose  (periplasm)

48. Lactaldehyde dehydrogenase (LCADi), EC 1.2.1.22
   H2O + L-Lactaldehyde + NAD+ => 2 H+ + L-Lactate + NADH  (cytosol)
   Genes: WP_032383545.1 or WP_032384103.1 or WP_032384254.1

49. 2-methylcitrate synthase (MCITS), EC 2.3.3.5
   H2O + Oxaloacetate + Propanoyl-CoA => 2-Methylcitrate + CoA + H+  (cytosol)

50. Methylmalonyl-CoA mutase (MMM2), EC 5.4.99.2
   Succinyl-CoA => (R)-Methylmalonyl-CoA  (cytosol)
   Genes: WP_015586175.1 and WP_080730066.1

51. Methylmalonyl-CoA epimerase (MME), EC 5.1.99.1
   (R)-Methylmalonyl-CoA <=> (S)-Methylmalonyl-CoA  (cytosol)
   Genes: WP_027497680.1 or WP_032382209.1

52. D-mannonate hydrolyase (MNNH), EC 4.2.1.8
   D-Mannonate => 2-Dehydro-3-deoxy-D-gluconate + H2O  (cytosol)

53. 2-dehydro-3-deoxygluconokinase (DDGLK), EC 2.7.1.45
   2-Dehydro-3-deoxy-D-gluconate + ATP => 2-Dehydro-3-deoxy-D-gluconate 6-phosphate + ADP + H+  (cytosol)

54. Maltose trehalose isomerase (MTI), EC 5.4.99.16
   Trehalose <=> Maltose  (cytosol)
   Genes: WP_032381355.1

55. Amylomaltase (maltotriose) (AMALT1), EC 2.4.1.25
   Maltose + Maltotriose => D-Glucose + Maltotetraose  (cytosol)
   Genes: WP_080729957.1

56. Amylomaltase (maltotetraose) (AMALT2), EC 2.4.1.25
   Maltose + Maltotetraose => D-Glucose + Maltopentaose  (cytosol)
   Genes: WP_080729957.1

57. Amylomaltase (maltopentaose) (AMALT3), EC 2.4.1.25
   Maltose + Maltopentaose => D-Glucose + Maltohexaose  (cytosol)
   Genes: WP_080729957.1

58. Amylomaltase (maltohexaose) (AMALT4), EC 2.4.1.25
   Maltose + Maltohexaose => D-Glucose + Maltoheptaose  (cytosol)
   Genes: WP_080729957.1

59. Maltodextrin glucosidase (maltopentaose) (MLTG3), EC 3.2.1.74
   H2O + Maltopentaose => D-Glucose + Maltotetraose  (cytosol)

60. Maltodextrin glucosidase (maltotetraose) (MLTG2)
   H2O + Maltotetraose => D-Glucose + Maltotriose  (cytosol)
   Genes: WP_032382433.1

61. Maltodextrin glucosidase (maltotriose) (MLTG1), EC 3.2.1.20
   H2O + Maltotriose => D-Glucose + Maltose  (cytosol)
   Genes: WP_032382433.1

62. Maltodextrin phosphorylase (maltopentaose) (MLTP1), EC 2.4.1.1
   Maltopentaose + Phosphate <=> D-Glucose 1-phosphate + Maltotetraose  (cytosol)

63. Phosphoglucomutase (PGMT), EC 5.4.2.5
   D-Glucose 1-phosphate <=> D-Glucose 6-phosphate  (cytosol)
   Genes: J2S65_RS09830 or WP_032383456.1 or WP_032383942.1 or WP_032384062.1

64. Alpha,alpha-trehalose-phosphate synthase (UDP-forming) (TRE6PS), EC 2.4.1.15
   D-Glucose 6-phosphate + UDPglucose => H+ + Alpha,alpha'-Trehalose 6-phosphate + UDP  (cytosol)
   Genes: WP_032381458.1

65. Phosphoglycolate phosphatase (PGLYCP), EC 3.1.3.18
   2-Phosphoglycolate + H2O => Glycolate + Phosphate  (cytosol)
   Genes: J2S65_RS09830 or WP_032370537.1 or WP_032382684.1 or WP_032382787.1 or WP_032384062.1 or WP_052047793.1

66. Glycolate oxidase (GLYCTO2)
   Glycolate + Ubiquinone-8 => Glyoxylate + Ubiquinol-8  (cytosol)
   Genes: WP_032368798.1

67. Glycolate oxidase (GLYCTO3)
   Glycolate + Menaquinone 8 => Glyoxylate + Menaquinol 8  (cytosol)
   Genes: WP_032368798.1

68. Glycolate oxidase (GLYCTO4)
   2-Demethylmenaquinone 8 + Glycolate => 2-Demethylmenaquinol 8 + Glyoxylate  (cytosol)
   Genes: WP_032368798.1

69. Phosphomannomutase (PMANM), EC 5.4.2.8
   D-Mannose 1-phosphate <=> D-Mannose 6-phosphate  (cytosol)
   Genes: WP_032383651.1 or WP_052055049.1 or WP_080730080.1

70. Mannose 6-phosphate phosphatase (MN6PP)
   H2O + D-Mannose 6-phosphate => D-Mannose + Phosphate  (cytosol)
   Genes: WP_032384277.1

71. Hexokinase (D-mannose:ATP) (HEX4), EC 2.7.1.7
   ATP + D-Mannose => ADP + H+ + D-Mannose 6-phosphate  (cytosol)

72. Phosphopentomutase 2 (deoxyribose) (PPM2), EC 5.4.2.7
   2-Deoxy-D-ribose 1-phosphate <=> 2-Deoxy-D-ribose 5-phosphate  (cytosol)

73. Deoxyribose-phosphate aldolase (DRPA), EC 4.1.2.4
   2-Deoxy-D-ribose 5-phosphate => Acetaldehyde + Glyceraldehyde 3-phosphate  (cytosol)
   Genes: WP_032381236.1

74. Aldehyde dehydrogenase (acetaldehyde, NAD) (ALDD2x), EC 1.2.1.5
   Acetaldehyde + H2O + NAD+ => Acetate + 2 H+ + NADH  (cytosol)
   Genes: WP_032374780.1 or WP_032381920.1 or WP_032383545.1 or WP_032384103.1 or WP_032384254.1 or WP_080730163.1

75. Aldehyde dehydrogenase (acetaldehyde, NADP) (ALDD2y), EC 1.2.1.5
   Acetaldehyde + H2O + NADP+ => Acetate + 2 H+ + NADPH  (cytosol)
   Genes: WP_032383545.1

76. Ribokinase (RBK), EC 2.7.1.15
   ATP + D-Ribose => ADP + H+ + Alpha-D-Ribose 5-phosphate  (cytosol)
   Genes: WP_032384200.1 or WP_080729949.1

77. Taurine dioxygenase (TAUDO), EC 1.14.11.17
   2-Oxoglutarate + O2 + Taurine => Aminoacetaldehyde + CO2 + H+ + Sulfite + Succinate  (cytosol)
   Genes: WP_032382212.1

78. UDPglucose 4-epimerase (UDPG4E), EC 5.1.3.2
   UDPglucose <=> UDPgalactose  (cytosol)
   Genes: WP_032367080.1 or WP_032382125.1 or WP_032383954.1 or WP_045840672.1 or WP_052055016.1

79. 3-methyl-2-oxopentanoate dehydrogenase (ferredoxin) (VOR3b)
   (S)-3-Methyl-2-oxopentanoate + CoA + Ferredoxin (oxidized form 4:2) <=> CO2 + H+ + 2-Methylbutanoyl-CoA + Ferredoxin (reduced form 4:2)  (cytosol)

80. Xylose isomerase (XYLI1), EC 5.3.1.5
   D-Xylose <=> D-Xylulose  (cytosol)

81. Xylulokinase (XYLK), EC 2.7.1.17
   ATP + D-Xylulose => ADP + H+ + D-Xylulose 5-phosphate  (cytosol)
   Genes: WP_032383250.1 or WP_032383333.1